One subsystem of CD196 (qBioTurin/EpiCell_CDifficile), a genome-scale metabolic model of Clostridioides difficile CD196: 15 reactions and 22 genes.

1. Deoxyribokinase, EC 2.7.1.15
   ATP + 2-deoxy-D-ribose -> H+ + ADP + 2-deoxy-D-ribose 5-phosphate(2-)  (cytosol)
   Genes: 645462.11.peg.323

2. 2-Deoxy-D-ribose-5-phosphate acetaldehyde-lyase
   2-deoxy-D-ribose 5-phosphate(2-) <-> acetaldehyde + Glyceraldehyde 3-phosphate  (cytosol)
   Genes: 645462.11.peg.1436

3. 2-dehydro-3-deoxy-D-gluconate-6-phosphate
   2-Dehydro-3-deoxy-D-gluconate 6-phosphate <-> pyruvate + Glyceraldehyde 3-phosphate  (cytosol)
   Genes: 645462.11.peg.3664

4. transaldolase, EC 2.2.1.2
   Glyceraldehyde 3-phosphate + Sedoheptulose 7-phosphate <-> D-Erythrose 4-phosphate + D-Fructose 6-phosphate  (cytosol)
   Genes: 645462.11.peg.2094 or 645462.11.peg.2308 or 645462.11.peg.3066

5. Sedoheptulose 1,7-bisphosphate D-glyceraldehyde-3-phosphate-lyase, EC 4.1.2, 4.1.2.13
   Sedoheptulose 1,7-bisphosphate <-> D-Erythrose 4-phosphate + Dihydroxyacetone phosphate  (cytosol)
   Genes: 645462.11.peg.404 or 645462.11.peg.3106

6. transketolase, EC 2.2.1.1
   D-Erythrose 4-phosphate + D-xylulose 5-phosphate(2-) <-> Glyceraldehyde 3-phosphate + D-Fructose 6-phosphate  (cytosol)
   Genes: (645462.11.peg.2300 and 645462.11.peg.2301) or (645462.11.peg.3461 and 645462.11.peg.3462)

7. transketolase, EC 2.2.1.1
   alpha-D-Ribose 5-phosphate + D-xylulose 5-phosphate(2-) <-> Glyceraldehyde 3-phosphate + Sedoheptulose 7-phosphate  (cytosol)
   Genes: (645462.11.peg.2300 and 645462.11.peg.2301) or (645462.11.peg.3461 and 645462.11.peg.3462)

8. ATPSedoheptulose 7-phosphate 1-phosphotransferase, EC 2.7.1, 2.7.1.11
   ATP + Sedoheptulose 7-phosphate -> H+ + ADP + Sedoheptulose 1,7-bisphosphate  (cytosol)
   Genes: 645462.11.peg.3376 or 645462.11.peg.3070

9. 2-Deoxy-D-ribose 1-phosphate 1,5-phosphomutase Pentose phosphate pathway EC:5.4.2.7
   2-Deoxy-D-ribose 1-phosphate <-> 2-deoxy-D-ribose 5-phosphate(2-)  (cytosol)
   Genes: 645462.11.peg.1134

10. phosphopentomutase, EC 5.4.2, 5.4.2.2, 5.4.2.7
   alpha-D-Ribose 1-phosphate <-> alpha-D-Ribose 5-phosphate  (cytosol)
   Genes: 645462.11.peg.1134

11. phosphoribosylpyrophosphate synthetase, EC 2.7.6.1
   ATP + alpha-D-Ribose 5-phosphate <-> H+ + AMP + 5-Phospho-alpha-D-ribose 1-diphosphate  (cytosol)
   Genes: 645462.11.peg.3519

12. ribose-5-phosphate isomerase, EC 5.3.1.6
   alpha-D-Ribose 5-phosphate <-> D-ribulose 5-phosphate(2-)  (cytosol)
   Genes: 645462.11.peg.2299 or 645462.11.peg.3483

13. ribulose 5-phosphate 3-epimerase, EC 5.1.3.1
   D-ribulose 5-phosphate(2-) <-> D-xylulose 5-phosphate(2-)  (cytosol)
   Genes: 645462.11.peg.2569 or 645462.11.peg.3069 or 645462.11.peg.2298

14. ribokinase, EC 2.7.1.15
   ATP + D-ribose -> H+ + ADP + alpha-D-Ribose 5-phosphate  (cytosol)
   Genes: 645462.11.peg.323

15. xylulokinase, EC 2.7.1.17
   ATP + D-xylulose -> H+ + ADP + D-xylulose 5-phosphate(2-)  (cytosol)
   Genes: 645462.11.peg.3017

Subsystem: Pentose phosphate pathway